A KEGG organism pathway
Organism: Pseudoalteromonas sp. SM9913 (Prokaryotes > Bacteria > other Gammaproteobacteria > Pseudoalteromonas)
The steps and any description are KEGG's general ones. This genome's genes are matched to them by orthology.

[Reaction sequence 1 (genes listed for only part of it)]
(1) D-Glucose 1-phosphate => UDP-glucose. UTP + D-Glucose 1-phosphate <=> Diphosphate + UDP-glucose (R00289, EC 2.7.7.9). Catalysed by UTP--glucose-1-phosphate uridylyltransferase: PSM_A0461, PSM_A1265, galU (PSM_A2317).
(2) UDP-glucose => Amylose. Reaction R00292. No gene is listed for this step.
(3) From the substrate of step 1: D-Glucose 1-phosphate => ADP-glucose. ATP + D-Glucose 1-phosphate <=> Diphosphate + ADP-glucose (R00948, EC 2.7.7.27). Catalysed by glucose-1-phosphate adenylyltransferase: PSM_B0513.
(4) ADP-glucose => Amylose. ADP-glucose + Amylose <=> ADP + Amylose (R02421, EC 2.4.1.21). Catalysed by starch synthase: PSM_B0514.
(5) Amylose <=> Starch (R02110, EC 2.4.1.18). Catalysed by 1,4-alpha-glucan branching enzyme: PSM_B0510.

[Reaction sequence 2]
(1) Starch => D-Glucose 1-phosphate. Starch + Orthophosphate <=> Amylose + D-Glucose 1-phosphate (R02111, EC 2.4.1.1). Catalysed by glycogen phosphorylase: PSM_B0512; 4-alpha-glucanotransferase: PSM_B0509.
(2) D-Glucose 1-phosphate <=> D-Glucose 6-phosphate (R08639, EC 5.4.2.2). Catalysed by phosphoglucomutase: pgm (PSM_A1607).

[Further reactions]
Starch => Maltodextrin. Starch + n H2O <=> (n+1) Maltodextrin (R11261, EC 3.2.1.68). Catalysed by isoamylase: PSM_B0511.
D-Glucose => D-Glucose 6-phosphate. ATP + D-Glucose <=> ADP + D-Glucose 6-phosphate (R00299, EC 2.7.1.2). Catalysed by glucokinase: PSM_A1392.
alpha,alpha-Trehalose => D-Glucose. alpha,alpha-Trehalose + H2O <=> 2 D-Glucose (R00010, EC 3.2.1.28). Catalysed by alpha,alpha-trehalase: PSM_B0243.
D-Glucose 6-phosphate <=> D-Fructose 6-phosphate (R00771, EC 5.3.1.9). Catalysed by glucose-6-phosphate isomerase: pgi (PSM_A1888).
alpha,alpha-Trehalose => alpha,alpha'-Trehalose 6-phosphate. alpha,alpha-Trehalose + Protein N(pi)-phospho-L-histidine <=> alpha,alpha'-Trehalose 6-phosphate + Protein histidine (R02780, EC 2.7.1.201). Catalysed by sugar PTS system EIIA component: PSM_A1356.
Cellobiose => D-Glucose. Cellobiose + H2O <=> 2 D-Glucose (R00306, EC 3.2.1.21). Catalysed by beta-glucosidase: PSM_A0662; beta-glucosidase: PSM_A0660.
Cellodextrin => Cellobiose + D-Glucose. Cellodextrin + (n-2) H2O <=> (n-2) D-Glucose + Cellobiose (R02887, EC 3.2.1.21). Catalysed by beta-glucosidase: PSM_A0662; beta-glucosidase: PSM_A0660.
Starch => D-Glucose. Starch + H2O <=> D-Glucose + Starch (R01790, EC 3.2.1.3). Catalysed by glucoamylase: PSM_A1382.
Starch <=> Dextrin + Maltose (R02112, EC 3.2.1.1). Catalysed by alpha-amylase: PSM_A1383.
Maltose => D-Glucose. Maltose + H2O <=> 2 D-Glucose (R00028, EC 3.2.1.20). Catalysed by alpha-glucosidase: PSM_A2915, PSM_A1376.
Maltose => Maltose 6'-phosphate. Protein N(pi)-phospho-L-histidine + Maltose <=> Protein histidine + Maltose 6'-phosphate (R04111, EC 2.7.1.208). Catalysed by sugar PTS system EIIA component: PSM_A1356.
Maltose => D-Glucose + Amylose. Amylose + n D-Glucose <=> n Maltose (R05196, EC 2.4.1.25). Catalysed by 4-alpha-glucanotransferase: PSM_B0509.
Dextrin => D-Glucose. Dextrin + H2O <=> D-Glucose + Dextrin (R01791, EC 3.2.1.3). Catalysed by glucoamylase: PSM_A1382.
Maltodextrin => Maltose. Maltodextrin + H2O <=> Maltose (R11262, EC 3.2.1.1). Catalysed by alpha-amylase: PSM_A1383.
Sucrose => D-Glucose + D-Fructose. Sucrose + H2O <=> D-Fructose + D-Glucose (R00801, EC 3.2.1.20). Catalysed by alpha-glucosidase: PSM_A2915, PSM_A1376.
D-Fructose => D-Fructose 6-phosphate. ATP + D-Fructose <=> ADP + D-Fructose 6-phosphate (R00760, EC 2.7.1.4). Catalysed by fructokinase: PSM_B0261.
Sucrose <=> D-Fructose + D-Glucose 1-phosphate. Sucrose + Orthophosphate <=> D-Fructose + D-Glucose 1-phosphate (R00803, EC 2.4.1.7). Catalysed by sucrose phosphorylase: PSM_B0264, PSM_B0464.
beta-D-Glucoside => D-Glucose. beta-D-Glucoside + H2O <=> D-Glucose + ROH (R03527, EC 3.2.1.21). Catalysed by beta-glucosidase: PSM_A0662; beta-glucosidase: PSM_A0660.

Name of this pathway: Starch and sucrose metabolism - Pseudoalteromonas sp. SM9913
KEGG pathway psm00500
Class: Metabolism > Carbohydrate metabolism

[Modules complete in this genome]
Glycogen biosynthesis, glucose-1P => glycogen/starch (M00854)
